One subsystem of SRR9221959.asm1 (Gibbons-Lab/2021_microbiome_course_data), a genome-scale metabolic model of an organism or community that the file does not name: 111 reactions and 102 genes.
The model file names no subsystems; reactions are grouped by the subsystem or pathway that their identifiers have in BiGG, VMH, KEGG or MetaCyc, so a group may be only a fragment of its pathway.

1. 1,3-propanediol dehydrogenase
   3-Hydroxypropanal + H+ + NADPH <=> 1,3-Propanediol + NADP+  (cytosol)
   Genes: k79_19_81

2. 2-dehydro-3-deoxy-D-arabinonate Aldolase
   2-dehydro-3-deoxy-D-arabinonate <=> Glycolaldehyde + Pyruvate  (cytosol)
   Genes: k79_140_70

3. 2-dehydro-D-gluconate reductase (NADH)
   2-Dehydro-D-gluconate + H+ + NADH => D-Gluconate + NAD+  (cytosol)
   Rhea 27910, 27911; MetaNetX MNXR94783

4. 5-keto-D-gluconate 5-reductase
   D-Gluconate + NAD+ <=> 5-Dehydro-D-gluconate + H+ + NADH  (cytosol)
   Genes: k79_56_27

5. Gluconokinase, EC 2.7.1.12
   ATP + D-Gluconate => 6-Phospho-D-gluconate + ADP + H+  (cytosol)
   Genes: k79_145_51
   Rhea 19433, 19434; KEGG R01737; MetaNetX MNXR100390

6. Alpha-amylase (periplasm)
   1,4-alpha-D-glucan => Maltohexaose  (periplasm)
   Genes: k79_103_3 or k79_4_10
   MetaNetX MNXR95153

7. Arbutin 6-phosphate glucohydrolase, EC 3.2.1.86
   Arbutin 6-phosphate + H2O => D-Glucose 6-phosphate + Hydroquinone  (cytosol)
   Genes: k79_41_77 or k79_70_7 or k79_86_25 or k79_88_97 or (k79_70_7 and k79_86_25)
   MetaNetX MNXR95165

8. Phosphoglucomutase, EC 5.4.2.2, 5.4.2.5, 5.4.2.8
   D-Glucose 1-phosphate <=> D-Glucose 6-phosphate  (cytosol)
   Genes: k79_138_3 or k79_31_8 or k79_88_17 or k79_88_24 or k79_99_66
   KEGG R08639; MetaNetX MNXR102548

9. N-acetylmuramate 6-phosphate hydrolase, EC 4.2.1.126
   N-acetylmuramate 6-phosphate + H2O => N-Acetyl-D-glucosamine 6-phosphate + D-Lactate  (cytosol)
   Genes: k79_86_29
   Rhea 26410, 26411; KEGG R08555; MetaNetX MNXR95273

10. N-acetylglucosamine-6-phosphate deacetylase, EC 3.5.1.25
   N-Acetyl-D-glucosamine 6-phosphate + H2O => Acetate + D-Glucosamine 6-phosphate  (cytosol)
   Genes: k79_133_22 or k79_138_88
   Rhea 22936, 22937; KEGG R02059; MetaNetX MNXR95528

11. Glucosamine-6-phosphate deaminase, EC 3.5.99.6
   D-Glucosamine 6-phosphate + H2O => D-Fructose 6-phosphate + Ammonium  (cytosol)
   Genes: k79_138_89 or k79_140_74
   KEGG R00765; MetaNetX MNXR99905

12. Allulose 6-phosphate epimerase, EC 5.1.3.-
   Allulose 6-phosphate <=> D-Fructose 6-phosphate  (cytosol)
   Genes: k79_90_48
   KEGG R09031; MetaNetX MNXR95774

13. D-fructose 6-phosphate phosphatase
   D-Fructose 6-phosphate + H2O => D-Fructose + Phosphate  (cytosol)
   Genes: k79_41_48 or k79_50_50 or k79_85_22
   MetaNetX MNXR99077

14. Hexokinase (D-fructose:ATP), EC 2.7.1.1, 2.7.1.4
   ATP + D-Fructose => ADP + D-Fructose 6-phosphate + H+  (cytosol)
   Genes: k79_113_47 or k79_41_12 or k79_41_13 or k79_64_5 or k79_88_95
   KEGG R00867; MetaNetX MNXR100614

15. Mannitol-1-phosphate 5-dehydrogenase, EC 1.1.1.17
   D-Mannitol 1-phosphate + NAD+ <=> D-Fructose 6-phosphate + H+ + NADH  (cytosol)
   Rhea 19661, 19662; KEGG R02703; MetaNetX MNXR101311

16. Sorbitol-6-phosphate dehydrogenase, EC 1.1.1.140
   NAD+ + D-Sorbitol 6-phosphate <=> D-Fructose 6-phosphate + H+ + NADH  (cytosol)
   Rhea 19837, 19838; KEGG R05607; MetaNetX MNXR104285

17. N-acetylmannosamine 6-phosphate epimerase, EC 5.1.3.9
   N-Acetyl-D-mannosamine 6-phosphate <=> N-Acetyl-D-glucosamine 6-phosphate  (cytosol)
   Genes: k79_140_80
   Rhea 25257, 25258; KEGG R02087; MetaNetX MNXR95804

18. N-Acetylneuraminate lyase, EC 4.1.3.3
   N-Acetylneuraminate => N-Acetyl-D-mannosamine + Pyruvate  (cytosol)
   Genes: k79_140_70
   Rhea 23296, 23297; KEGG R01811; MetaNetX MNXR95296

19. N-acetyl-D-mannosamine kinase, EC 2.7.1.60
   N-Acetyl-D-mannosamine + ATP => N-Acetyl-D-mannosamine 6-phosphate + ADP + H+  (cytosol)
   Genes: k79_140_73 or k79_41_13 or k79_86_30
   Rhea 25253, 25254; KEGG R02705; MetaNetX MNXR95805

20. Alcohol dehydrogenase (methanol), EC 1.1.1.244
   Methanol + NAD+ <=> Formaldehyde + H+ + NADH  (cytosol)
   Genes: k79_41_72
   Rhea 19401, 19402; KEGG R00605; MetaNetX MNXR95708

21. Alcohol dehydrogenase (butanol), EC 1.1.1.-
   Butanol + NAD+ <=> Butanal + H+ + NADH  (cytosol)
   Genes: k79_41_72 or k79_72_32
   Rhea 33199, 33200; KEGG R03544; MetaNetX MNXR95728

22. Aldehyde dehydrogenase (butanal, NAD)
   Butanal + H2O + NAD+ => Butyrate (n-C4:0) + 2 H+ + NADH  (cytosol)
   Genes: k79_38_101
   MetaNetX MNXR95755

23. Aldehyde dehydrogenase (phenylacetaldehyde, NAD), EC 1.2.1.39, 1.2.1.5
   H2O + NAD+ + Phenylacetaldehyde <=> 2 H+ + NADH + Phenylacetic acid  (cytosol)
   Genes: k79_38_101
   Rhea 21392, 21393; KEGG R02536; MetaNetX MNXR95743

24. Aldehyde dehydrogenase (propanal, NADP)
   H2O + NADP+ + Propanal => 2 H+ + NADPH + Propionate (n-C3:0)  (cytosol)
   Genes: k79_19_81
   MetaNetX MNXR95754

25. Propionate kinase, EC 2.7.2.15
   ADP + Propanoyl phosphate <=> ATP + Propionate (n-C3:0)  (cytosol)
   Genes: k79_140_8
   MetaNetX MNXR95897

26. Allose kinase, EC 2.7.1.55
   D-Allose + ATP => ADP + D-Allose 6-phosphate + H+  (cytosol)
   Genes: k79_89_1
   KEGG R03576; MetaNetX MNXR95765

27. Allose 6-phosphate isomerase, EC 5.3.1.6
   D-Allose 6-phosphate <=> Allulose 6-phosphate  (cytosol)
   Genes: k79_121_62
   Rhea 28430, 28431; KEGG R09030; MetaNetX MNXR95766

28. Allantoate amidohydrolase, EC 3.5.3.9
   Allantoate + 2 H2O + 2 H+ => CO2 + 2 Ammonium + (-)-Ureidoglycolate  (cytosol)
   Rhea 32279, 32280; MetaNetX MNXR95768

29. Altronate hydrolase, EC 4.2.1.7
   D-Altronate => 2-Dehydro-3-deoxy-D-gluconate + H2O  (cytosol)
   Genes: k79_56_33
   Rhea 15957, 15958; KEGG R01540; MetaNetX MNXR138045

30. 2-dehydro-3-deoxygluconokinase, EC 2.7.1.178, 2.7.1.45
   2-Dehydro-3-deoxy-D-gluconate + ATP => 2-Dehydro-3-deoxy-D-gluconate 6-phosphate + ADP + H+  (cytosol)
   Genes: k79_56_28
   Rhea 14797, 14798; KEGG R01541; MetaNetX MNXR138209

31. L-ascorbate 6-phosphate lactonase, EC 3.1.1.-
   L-ascorbate-6-phosphate + H2O => 3-keto-L-gulonate-6-phosphate + H+  (cytosol)
   Rhea 28803, 28804; KEGG R07677; MetaNetX MNXR138067

32. 3-keto-L-gulonate 6-phosphate decarboxylase, EC 4.1.1.85
   3-keto-L-gulonate-6-phosphate + H+ => CO2 + L-Xylulose 5-phosphate  (cytosol)
   Rhea 14353, 14354; KEGG R07125; MetaNetX MNXR100935

33. L-xylulose 5-phosphate 3-epimerase, EC 5.-.-.-, 5.1.3.22
   L-Xylulose 5-phosphate => L-Ribulose 5-phosphate  (cytosol)
   Rhea 18497, 18498; KEGG R03244; MetaNetX MNXR105224

34. L-ribulose-phosphate 4-epimerase, EC 5.1.3.4
   L-Ribulose 5-phosphate <=> D-Xylulose 5-phosphate  (cytosol)
   Genes: k79_90_48
   Rhea 22368, 22369; KEGG R05850; MetaNetX MNXR103434

35. 6-phospho-beta-glucosidase
   6-Phospho-beta-D-glucosyl-(1,4)-D-glucose + H2O => D-Glucose 6-phosphate + D-Glucose  (cytosol)
   Genes: k79_41_77 or k79_70_7 or k79_86_25 or k79_88_97
   MetaNetX MNXR96242

36. 3,5-cyclic-nucleotide phosphodiesterase
   Cyclic diguanosine monophosphate + H2O => 5-Phosphoguanylyl(3->5)guanosine + H+  (cytosol)
   Genes: k79_1_67 or k79_28_43 or k79_76_6 or k79_88_78 or k79_88_91
   MetaNetX MNXR96524

37. Cytidine hydrolase, EC 3.2.2.3, 3.2.2.8
   Cytidine + H2O => Cytosine + D-Ribose  (cytosol)
   Genes: k79_138_20
   Rhea 27958, 27959; KEGG R02137; MetaNetX MNXR97040

38. Ribokinase, EC 2.7.1.15
   ATP + D-Ribose => ADP + H+ + Alpha-D-Ribose 5-phosphate  (cytosol)
   Genes: k79_113_47 or k79_64_5 or k79_88_70
   MetaNetX MNXR103431

39. Phosphopentomutase, EC 5.4.2.2, 5.4.2.7
   Alpha-D-Ribose 1-phosphate <=> Alpha-D-Ribose 5-phosphate  (cytosol)
   Genes: k79_31_8 or k79_85_60 or k79_99_66
   MetaNetX MNXR103115

40. Ribose 5-phosphate phosphatase
   H2O + Alpha-D-Ribose 5-phosphate => Phosphate + D-Ribose  (cytosol)
   Genes: k79_41_48 or k79_50_50 or k79_85_22
   MetaNetX MNXR103410

41. Diacetylchitobiose-6-phosphate hydrolase
   Diacetylchitobiose-6-phosphate + H2O => N-Acetyl-D-glucosamine 6-phosphate + N-Acetyl-D-glucosamine  (cytosol)
   Genes: k79_86_25
   MetaNetX MNXR96671

42. 2,5-diketo-D-gluconate reductase
   2,5-diketo-D-gluconate + H+ + NADPH => 2-Dehydro-L-gulonate + NADP+  (cytosol)
   Genes: k79_143_9 or k79_70_10
   MetaNetX MNXR97489

43. 2-Dehydro-L-gulonate reductase to gluconate (NADH)
   2-Dehydro-L-gulonate + H+ + NADH => D-Gluconate + NAD+  (cytosol)
   MetaNetX MNXR94785

44. Deoxyribokinase, EC 2.7.1.15
   ATP + Deoxyribose => 2-Deoxy-D-ribose 5-phosphate + ADP + H+  (cytosol)
   Genes: k79_113_47 or k79_64_5 or k79_88_70
   KEGG R02750; MetaNetX MNXR97781

45. Deoxyribose-phosphate aldolase, EC 4.1.2.4
   2-Deoxy-D-ribose 5-phosphate => Acetaldehyde + Glyceraldehyde 3-phosphate  (cytosol)
   Genes: k79_90_115
   Rhea 12821, 12822; KEGG R01066; MetaNetX MNXR97787

46. Aldehyde dehydrogenase (acetaldehyde, NAD), EC 1.2.1.3, 1.2.1.5
   Acetaldehyde + H2O + NAD+ => Acetate + 2 H+ + NADH  (cytosol)
   Genes: k79_38_101
   Rhea 25294, 25295; KEGG R00710; MetaNetX MNXR95749

47. Aldehyde dehydrogenase (acetaldehyde, NADP), EC 1.2.1.-, 1.2.1.4, 1.2.1.5
   Acetaldehyde + H2O + NADP+ => Acetate + 2 H+ + NADPH  (cytosol)
   Genes: k79_19_81 or k79_38_101 or k79_75_2
   Rhea 25298, 25299; KEGG R00711; MetaNetX MNXR95750

48. Glyceraldehyde-3-phosphate phosphatase
   Glyceraldehyde 3-phosphate + H2O => D-Glyceraldehyde + Phosphate  (cytosol)
   Genes: k79_138_3

49. Alcohol dehydrogenase (glycerol), EC 1.1.1.21, 1.1.1.72
   D-Glyceraldehyde + H+ + NADH <=> Glycerol + NAD+  (cytosol)
   Genes: k79_19_81 or k79_22_45 or k79_41_72 or k79_72_32
   Rhea 30027, 30028; KEGG R01036; MetaNetX MNXR95709

50. Glycerol dehydrogenase, EC 1.1.1.6
   Glycerol + NAD+ => Dihydroxyacetone + H+ + NADH  (cytosol)
   Genes: k79_38_30
   Rhea 13769, 13770; KEGG R01034; MetaNetX MNXR100326

51. Dihydroxyacetone phosphotransferase, EC 2.7.1.121
   Dihydroxyacetone + Phosphoenolpyruvate => Dihydroxyacetone phosphate + Pyruvate  (cytosol)
   Genes: k79_140_22 or (k79_140_21 and k79_140_22)
   Rhea 18381, 18382; KEGG R01012; MetaNetX MNXR97364

52. Alkaline phosphatase, EC 3.1.3.1, 3.1.3.2
   Dihydroxyacetone phosphate + H2O => Dihydroxyacetone + Phosphate  (cytosol)
   Genes: k79_38_92
   Rhea 51728, 51729; KEGG R01010; MetaNetX MNXR95764

53. Glycerol-3-phosphate dehydrogenase (NADP), EC 1.1.1.94
   Glycerol 3-phosphate + NADP+ <=> Dihydroxyacetone phosphate + H+ + NADPH  (cytosol)
   Genes: k79_90_80
   Rhea 11096, 11097; KEGG R00844; MetaNetX MNXR99877

54. Tagatose-bisphosphate aldolase, EC 4.1.2.40
   D-Tagatose 1,6-biphosphate <=> Dihydroxyacetone phosphate + Glyceraldehyde 3-phosphate  (cytosol)
   Genes: k79_35_13
   Rhea 22948, 22949; KEGG R01069; MetaNetX MNXR104798

55. Glycerol kinase, EC 2.7.1.30
   ATP + Glycerol => ADP + Glycerol 3-phosphate + H+  (cytosol)
   Genes: k79_20_42
   Rhea 21644, 21645; KEGG R00847; MetaNetX MNXR100348

56. Glycerol-3-phosphatase, EC 3.1.3.2, 3.1.3.21
   Glycerol 3-phosphate + H2O => Glycerol + Phosphate  (cytosol)
   Genes: k79_41_48 or k79_4_13 or k79_85_22
   KEGG R00841; MetaNetX MNXR99894

57. Phosphopentomutase 2 (deoxyribose), EC 5.4.2.7
   2-Deoxy-D-ribose 1-phosphate <=> 2-Deoxy-D-ribose 5-phosphate  (cytosol)
   Genes: k79_85_60
   Rhea 25205, 25206; KEGG R02749; MetaNetX MNXR103116

58. D-fructose 1-phosphate phosphatase
   D-Fructose 1-phosphate + H2O => D-Fructose + Phosphate  (cytosol)
   Genes: k79_50_50 or k79_85_22

59. Beta-fructofuranosidase, EC 3.2.1.26
   H2O + Sucrose 6-phosphate => D-Fructose + D-Glucose 6-phosphate  (cytosol)
   Genes: k79_113_48 or k79_142_24 or k79_64_4
   KEGG R03921; MetaNetX MNXR99590

60. Fructose-1-phosphate kinase, EC 2.7.1.56
   ATP + D-Fructose 1-phosphate => ADP + D-Fructose 1,6-bisphosphate + H+  (cytosol)
   Genes: k79_121_38 or k79_2_17 or k79_84_31
   Rhea 14213, 14214; MetaNetX MNXR99652

61. Glycerol 2-phosphate phosphatase (periplasmic), EC 3.1.3.19
   Glycerol 2-phosphate + H2O => Glycerol + Phosphate  (periplasm)
   Genes: k79_38_92
   Rhea 13105, 13106; KEGG R01043; MetaNetX MNXR99852

62. Galactarate dehydratase, EC 4.2.1.42
   D-Galactarate => 5-Dehydro-4-deoxy-D-glucarate + H2O  (cytosol)
   Genes: k79_56_33
   Rhea 16005, 16006; KEGG R05608; MetaNetX MNXR99955

63. 5-dehydro-4-deoxyglucarate aldolase, EC 4.1.2.20
   5-Dehydro-4-deoxy-D-glucarate => 2-Hydroxy-3-oxopropanoate + Pyruvate  (cytosol)
   Rhea 27726, 27727; KEGG R02754; MetaNetX MNXR100219

64. Tartronate semialdehyde reductase, EC 1.1.1.60
   2-Hydroxy-3-oxopropanoate + H+ + NADH <=> (R)-Glycerate + NAD+  (cytosol)
   Genes: k79_140_26
   Rhea 18845, 18846; KEGG R01745; MetaNetX MNXR100682

65. A-galactosidase (melibiose), EC 3.2.1.22
   H2O + Melibiose => D-Galactose + D-Glucose  (cytosol)
   Genes: k79_142_35 or k79_4_10 or k79_88_113
   MetaNetX MNXR138470

66. Galactokinase, EC 2.7.1.6
   ATP + D-Galactose <=> ADP + Alpha-D-Galactose 1-phosphate + H+  (cytosol)
   Genes: k79_20_47
   Rhea 13553, 13554; KEGG R01092; MetaNetX MNXR99985

67. Gamma-glutamyl-gamma-aminobutyric acid hydrolase, EC 3.5.1.94
   Gamma-glutamyl-gamma aminobutyric acid + H2O => 4-Aminobutanoate + L-Glutamate  (cytosol)
   Rhea 19737, 19738; KEGG R07419; MetaNetX MNXR100114

68. Gamma glutamyl putrescine synthase, EC 6.3.1.11
   ATP + L-Glutamate + Putrescine => ADP + Gamma-glutamyl-putrescine + H+ + Phosphate  (cytosol)
   Genes: k79_28_22
   MetaNetX MNXR100132

69. Gamma glutamyl putrescine oxidase
   Gamma-glutamyl-putrescine + H2O + O2 => Gamma-glutamyl-gamma-butyraldehyde + Hydrogen peroxide + Ammonium  (cytosol)
   Genes: k79_122_6
   MetaNetX MNXR100131

70. Glycine transaminase, EC 2.6.1.4, 2.6.1.44
   L-Glutamate + Glyoxylate => 2-Oxoglutarate + Glycine  (cytosol)
   Genes: k79_50_85
   Rhea 14089, 14090; KEGG R00372; MetaNetX MNXR100364

71. Galactitol-1-phosphate dehydrogenase, EC 1.1.1.251
   Galactitol 1-phosphate + NAD+ <=> H+ + NADH + D-Tagatose 6-phosphate  (cytosol)
   KEGG R05571; MetaNetX MNXR100275

72. Phosphofructokinase, EC 2.7.1.11, 2.7.1.144, 2.7.1.56
   ATP + D-Tagatose 6-phosphate => ADP + H+ + D-Tagatose 1,6-biphosphate  (cytosol)
   Genes: k79_113_47 or k79_121_38 or k79_140_11 or k79_2_17
   Rhea 12420, 12421; KEGG R03236; MetaNetX MNXR102509

73. Glucuronate isomerase (D-galacturonate), EC 5.3.1.12
   D-Galacturonate <=> D-Tagaturonate  (cytosol)
   Genes: k79_56_35
   KEGG R01983; MetaNetX MNXR100469

74. Tagaturonate reductase, EC 1.1.1.58
   D-Altronate + NAD+ <=> H+ + NADH + D-Tagaturonate  (cytosol)
   Genes: k79_56_34
   Rhea 17813, 17814; KEGG R02555; MetaNetX MNXR104710

75. Hydroxypyruvate reductase (NADH), EC 1.1.1.26, 1.1.1.29, 1.1.1.81
   H+ + Hydroxypyruvate + NADH => (R)-Glycerate + NAD+  (cytosol)
   Genes: k79_124_3 or k79_6_40
   Rhea 17905, 17906; KEGG R01388; MetaNetX MNXR100325

76. Acetyl-CoA:hexanoate-CoA transferase, EC 2.8.3.8
   Acetyl-CoA + Hexanoate (n-C6:0) => Acetate + Hexanoyl-CoA (n-C6:0CoA)  (cytosol)
   MetaNetX MNXR100751

77. Myo-Inositol:oxygen oxidoreductase, EC 1.13.99.1
   Myo-Inositol + O2 <=> D-Glucuronate + H2O + H+  (cytosol)
   Rhea 23696, 23697; KEGG R01184; MetaNetX MNXR100839

78. Glucuronate isomerase (D-glucuronate), EC 5.3.1.12
   D-Glucuronate <=> D-Fructuronate  (cytosol)
   Genes: k79_56_35
   Rhea 13049, 13050; KEGG R01482; MetaNetX MNXR100468

79. B-galactosidase, EC 3.2.1.108, 3.2.1.23
   H2O + Lactose => D-Galactose + D-Glucose  (cytosol)
   Genes: k79_41_40 or k79_93_1
   Rhea 10076, 10077; KEGG R01100, R06114; MetaNetX MNXR101000

80. B-galactosidase, EC 3.2.1.108, 3.2.1.23
   H2O + Lactose => D-Galactose + D-Glucose  (periplasm)
   Genes: k79_138_38
   Rhea 10076, 10077; KEGG R01100, R06114; MetaNetX MNXR101000

81. Lactaldehyde dehydrogenase, EC 1.2.1.22
   H2O + L-Lactaldehyde + NAD+ => 2 H+ + L-Lactate + NADH  (cytosol)
   Genes: k79_38_101
   Rhea 14277, 14278; KEGG R01446; MetaNetX MNXR101018

82. Lacaldehyde reductase (S-propane-1,2-diol forming), EC 1.1.1.77
   H+ + L-Lactaldehyde + NADH <=> (S)-Propane-1,2-diol + NAD+  (cytosol)
   Genes: k79_38_101 or k79_41_72
   Rhea 15933, 15934; KEGG R02258; MetaNetX MNXR95714

83. 2-O-alpha-mannosyl-6-phosphate-D-glycerate hydrolase, EC 3.2.1.170
   H2O + 2(alpha-D-Mannosyl-6-phosphate)-D-glycerate => (R)-Glycerate + D-Mannose 6-phosphate  (cytosol)
   Genes: k79_41_8
   KEGG R09645; MetaNetX MNXR101397

84. Mannose 6-phosphate phosphatase
   H2O + D-Mannose 6-phosphate => D-Mannose + Phosphate  (cytosol)
   Genes: k79_138_3 or k79_41_48 or k79_50_50 or k79_85_22
   Rhea 28554, 28555; MetaNetX MNXR101671

85. Hexokinase (D-mannose:ATP), EC 2.7.1.1, 2.7.1.7
   ATP + D-Mannose => ADP + H+ + D-Mannose 6-phosphate  (cytosol)
   Genes: k79_140_73 or k79_88_95
   Rhea 11028, 11029; KEGG R01326; MetaNetX MNXR95795

86. Phosphomannomutase, EC 5.4.2.8
   D-Mannose 1-phosphate <=> D-Mannose 6-phosphate  (cytosol)
   Genes: k79_31_8 or k79_99_66
   Rhea 11140, 11141; KEGG R01818; MetaNetX MNXR101729

87. 2-methylcitrate dehydratase, EC 4.2.1.79
   2-Methylcitrate => Cis-2-Methylaconitate + H2O  (cytosol)
   Rhea 17725, 17726; KEGG R04424; MetaNetX MNXR101413

88. 2-methylisocitrate dehydratase, EC 4.2.1.99
   Cis-2-Methylaconitate + H2O <=> Methylisocitrate  (cytosol)
   Genes: k79_131_13
   Rhea 17941, 17942; KEGG R04425; MetaNetX MNXR101580

89. Maltodextrin glucosidase (maltoheptaose), EC 3.2.1.20
   H2O + Maltoheptaose => D-Glucose + Maltohexaose  (cytosol)
   Genes: k79_33_27 or k79_4_10
   MetaNetX MNXR101623

90. Maltodextrin glucosidase (maltohexaose), EC 3.2.1.20
   H2O + Maltohexaose => D-Glucose + Maltopentaose  (cytosol)
   Genes: k79_33_27 or k79_4_10
   MetaNetX MNXR101622

91. Maltodextrin glucosidase (maltopentaose), EC 3.2.1.20, 3.2.1.74
   H2O + Maltopentaose => D-Glucose + Maltotetraose  (cytosol)
   Genes: k79_33_27 or k79_4_10
   MetaNetX MNXR101621

92. Maltodextrin glucosidase (maltotetraose)
   H2O + Maltotetraose => D-Glucose + Maltotriose  (cytosol)
   Genes: k79_103_3 or k79_33_27 or k79_4_10
   MetaNetX MNXR101620

93. Maltodextrin glucosidase (maltotriose), EC 3.2.1.20
   H2O + Maltotriose => D-Glucose + Maltose  (cytosol)
   Genes: k79_103_3 or k79_33_27 or k79_4_10
   MetaNetX MNXR101619

94. Maltose trehalose isomerase, EC 5.4.99.16
   Trehalose <=> Maltose  (cytosol)
   Genes: k79_41_68 or k79_78_1 or k79_85_64
   Rhea 15145, 15146; KEGG R01557, R06218; MetaNetX MNXR101757

95. Maltodextrin phosphorylase (maltopentaose), EC 2.4.1.1
   Maltopentaose + Phosphate <=> D-Glucose 1-phosphate + Maltotetraose  (cytosol)
   Genes: k79_20_14
   Rhea 29647, 29648; MetaNetX MNXR101632

96. Maltodextrin phosphorylase (maltohexaose), EC 2.4.1.1
   Maltohexaose + Phosphate <=> D-Glucose 1-phosphate + Maltopentaose  (cytosol)
   Genes: k79_20_14
   Rhea 29683, 29684; MetaNetX MNXR101633

97. Maltodextrin phosphorylase (maltoheptaose), EC 2.4.1.1
   Maltoheptaose + Phosphate <=> D-Glucose 1-phosphate + Maltohexaose  (cytosol)
   Genes: k79_20_14
   MetaNetX MNXR101634

98. 2-Oxobutanoate formate lyase, EC 2.3.1.54
   2-Oxobutanoate + CoA => Formate + Propanoyl-CoA  (cytosol)
   Genes: k79_138_78 or k79_50_46 or k79_50_47 or (k79_50_46 and k79_50_47)
   Rhea 28054, 28055; KEGG R06987; MetaNetX MNXR102135

99. Propanoyl-CoA: succinate CoA-transferase, EC 2.8.3.1
   Propanoyl-CoA + Succinate => Propionate (n-C3:0) + Succinyl-CoA  (cytosol)
   MetaNetX MNXR103103

100. Phosphate acetyltransferase, EC 2.3.1.222, 2.3.1.8
   Phosphate + Propanoyl-CoA => CoA + Propanoyl phosphate  (cytosol)
   Genes: k79_28_28 or k79_50_59
   Rhea 28046, 28047; KEGG R00921; MetaNetX MNXR102416

101. Phosphoglycolate phosphatase, EC 3.1.3.18
   2-Phosphoglycolate + H2O => Glycolate + Phosphate  (cytosol)
   Genes: k79_138_3 or k79_142_25 or k79_88_17
   Rhea 14369, 14370; KEGG R01334; MetaNetX MNXR102543

102. Propane-1,2-diol:NADP+ 1-oxidoreductase, EC 1.1.1
   H+ + D-Lactaldehyde + NADPH => (R)-Propane-1,2-diol + NADP+  (cytosol)
   Genes: k79_143_9 or k79_70_10
   MetaNetX MNXR103108

103. Ribose 5-phosphate phosphatase
   H2O + Alpha-D-Ribose 5-phosphate => Phosphate + D-Ribose  (periplasm)
   Genes: k79_38_92
   MetaNetX MNXR103410

104. Sucrose hydrolyzing enzyme, EC 2.4.1.10, 2.4.1.4, 2.4.1.9, 3.2.1.10, 3.2.1.20, 3.2.1.26, 3.2.1.48
   H2O + Sucrose => D-Fructose + D-Glucose  (cytosol)
   Genes: k79_138_2 or k79_142_24 or k79_33_27 or k79_64_4 or k79_85_64 or k79_86_25
   KEGG R00801, R06087; MetaNetX MNXR104638

105. D Tagatose 1 phosphate kinase
   ATP + D-Tagatose-1-phosphate => ADP + 3 H+ + D-Tagatose 1,6-biphosphate  (cytosol)
   Genes: k79_113_47 or k79_84_31
   MetaNetX MNXR104664

106. L(+)-tartrate dehydratase, EC 4.2.1.32
   L-tartrate => H2O + Oxaloacetate  (cytosol)
   Genes: k79_28_30
   Rhea 15413, 15414; KEGG R00339; MetaNetX MNXR104718

107. Trehalose-6-phosphate hydrolase, EC 3.2.1.122, 3.2.1.93
   H2O + Alpha,alpha'-Trehalose 6-phosphate => D-Glucose 6-phosphate + D-Glucose  (cytosol)
   Genes: k79_33_27 or k79_41_68
   Rhea 23008, 23009; KEGG R00837, R06113; MetaNetX MNXR104925

108. Trehalose-phosphatase, EC 3.1.3.12
   H2O + Alpha,alpha'-Trehalose 6-phosphate => Phosphate + Trehalose  (cytosol)
   Genes: k79_140_8
   Rhea 23420, 23421; KEGG R02778, R06228; MetaNetX MNXR104926

109. UDPglucose 4-epimerase, EC 5.1.3.2
   UDPglucose <=> UDPgalactose  (cytosol)
   Genes: k79_20_45 or k79_71_10 or k79_71_12 or k79_86_2
   Rhea 22168, 22169; KEGG R00291; MetaNetX MNXR143428

110. UDPglucose pyrophosphohydrolase, EC 3.6.1.45, 3.6.1.8, 3.6.1.9
   H2O + UDPglucose => D-Glucose 1-phosphate + 2 H+ + UMP  (periplasm)
   Genes: k79_59_11
   Rhea 29555, 29556; KEGG R00287; MetaNetX MNXR143430

111. Uridine hydrolase, EC 3.2.2.3
   H2O + Uridine => D-Ribose + Uracil  (cytosol)
   Genes: k79_138_20
   Rhea 15577, 15578; KEGG R01080; MetaNetX MNXR105161

Subsystem: Alternate Carbon Metabolism